One subsystem of AGORA 1.03 Brevibacillus agri 5-2, a genome-scale metabolic model of Brevibacillus agri 5-2: 67 reactions and 50 genes.

- 2,3-cyclic UMP(1-) + H2O → 3-UMP(2-) + H+ in the cytosol. 2,3-Cyclic UMP 3-nucleotidohydrolase, encoded by g.240096.CDS.3540.
- 2,3-Cyclic CMP + H2O → 3-cmp + H+ in the cytosol. 2,3-Cyclic CMP 3-nucleotidohydrolase, encoded by g.240096.CDS.3540.
- 2,3-Cyclic AMP + H2O → 3-AMP(2-) + H+ in the cytosol. 2,3-Cyclic AMP 3-nucleotidohydrolase, encoded by g.240096.CDS.3540.
- 2,3-Cyclic GMP + H2O → 3-GMP + H+ in the cytosol. 2,3-Cyclic GMP 3-nucleotidohydrolase, encoded by g.240096.CDS.3540.
- ATP + Deoxycytidine ⇌ ADP + dCMP + H+ in the cytosol. deoxycytidine kinase, no gene assigned.
- ATP + dCMP ⇌ ADP + dCDP in the cytosol. Cytidylate Kinase (dCMP) (EC 2.7.4.13, 2.7.4.14, 2.7.4.25), encoded by g.240096.CDS.229.
- ATP + dCDP ⇌ ADP + dCTP in the cytosol. Nucleoside-Diphosphate Kinase (ATP:dCDP) (EC 2.7.4.6), encoded by g.240096.CDS.123.
- AMP + ATP ⇌ 2 ADP in the cytosol. Adenylate Kinase (EC 2.7.4.3), encoded by g.240096.CDS.2320.
- ATP → 3,5-cyclic AMP(1-) + Diphosphate in the cytosol. Adenylate Cyclase (EC 4.6.1.1), encoded by (g.240096.CDS.5198 or g.240096.CDS.4990) or (g.240096.CDS.4990 or g.240096.CDS.5198).
- ADPribose + H2O → AMP + 2 H+ + alpha-D-Ribose 5-phosphate in the cytosol. ADPribose Diphosphatase (EC 3.6.1.13), encoded by g.240096.CDS.52 or g.240096.CDS.3947.
- L-aspartate(1-) + GTP + IMP → N6-(1,2-Dicarboxyethyl)-AMP + GDP + 2 H+ + phosphate in the cytosol. Adenylosuccinate Synthase (EC 6.3.4.4), encoded by g.240096.CDS.3149.
- H2O + adenosine 3,5-bismonophosphate(4-) → AMP + phosphate in the cytosol. 3, 5-Bisphosphate Nucleotidase (EC 3.1.3.7, 3.1.3.97), no gene assigned.
- ATP + Cytidine → ADP + CMP + H+ in the cytosol. ATPcytidine 5-Phosphotransferase (EC 2.7.1.213, 2.7.1.48), encoded by g.240096.CDS.3519.
- Cytidine + GTP → CMP + GDP + H+ in the cytosol. cytidine kinase (GTP) (EC 2.7.1.213, 2.7.1.48), encoded by g.240096.CDS.3519.
- ATP + CMP ⇌ ADP + CDP in the cytosol. Cytidylate Kinase (CMP) (EC 2.7.4.14, 2.7.4.25), encoded by g.240096.CDS.229.
- ATP + CDP ⇌ ADP + CTP in the cytosol. Nucleoside-Diphosphate Kinase (ATP:CDP) (EC 2.7.4.6), encoded by g.240096.CDS.123.
- CTP + Reduced thioredoxin → dCTP + H2O + Oxidized thioredoxin in the cytosol. ribonucleoside-triphosphate reductase (CTP) (EC 1.17.4.2), encoded by g.240096.CDS.3144.
- CDP + Reduced thioredoxin → dCDP + H2O + Oxidized thioredoxin in the cytosol. Ribonucleoside-Diphosphate Reductase (CDP) (EC 1.17.4.1), encoded by g.240096.CDS.4850 and g.240096.CDS.4131 and g.240096.CDS.4313.
- ATP + Deoxyuridine → ADP + dUMP + H+ in the cytosol. Deoxyuridine Kinase (ATP:Deoxyuridine) (EC 2.7.1.145, 2.7.1.21), encoded by g.240096.CDS.311.
- dUMP + 5,10-Methylenetetrahydrofolate → 7,8-Dihydrofolate + dTMP in the cytosol. Thymidylate Synthase (EC 2.1.1.45), encoded by g.240096.CDS.1080.
- ATP + dTMP → ADP + dTDP in the cytosol. DTMP Kinase (EC 2.7.4.12, 2.7.4.13, 2.7.4.9), encoded by g.240096.CDS.5121.
- ATP + dTDP ⇌ ADP + dTTP in the cytosol. Nucleoside-Diphosphate Kinase (ATP:dTDP) (EC 2.7.4.6), encoded by g.240096.CDS.123.
- ATP + dUMP ⇌ ADP + dUDP in the cytosol. ATP:dUMP Phosphotransferase, encoded by g.240096.CDS.1427.
- ATP + dUDP ⇌ ADP + dUTP in the cytosol. Nucleoside-Diphosphate Kinase (ATP:dUDP) (EC 2.7.4.6), encoded by g.240096.CDS.123.
- Deoxyuridine + phosphate ⇌ 2-Deoxy-D-ribose 1-phosphate + uracil in the cytosol. Deoxyuridine Phosphorylase (EC 2.4.2.1, 2.4.2.2, 2.4.2.3), encoded by (g.240096.CDS.4845 or g.240096.CDS.678 or g.240096.CDS.2076 or g.240096.CDS.3605) or g.240096.CDS.395.
- H2O + IMP + NAD+ → H+ + NADH + Xanthosine 5-phosphate in the cytosol. IMP Dehydrogenase (EC 1.1.1.205), encoded by g.240096.CDS.3715 or g.240096.CDS.4185 or g.240096.CDS.2749 or g.240096.CDS.1189.
- ATP + L-glutamine + H2O + Xanthosine 5-phosphate → AMP + L-glutamate(1-) + GMP + 2 H+ + Diphosphate in the cytosol. GMP Synthase (EC 6.3.5.2), encoded by g.240096.CDS.4998.
- ATP + GMP ⇌ ADP + GDP in the cytosol. Guanylate Kinase (GMP:ATP) (EC 2.7.4.8), encoded by g.240096.CDS.1427 or g.240096.CDS.1427.
- dATP + GMP ⇌ dADP + GDP in the cytosol. guanylate kinase (GMPdATP) (EC 2.7.4.8), encoded by g.240096.CDS.1427.
- ATP + dADP ⇌ ADP + dATP in the cytosol. Nucleoside-Diphosphate Kinase (ATP:dADP) (EC 2.7.4.6), encoded by g.240096.CDS.123.
- ATP + dAMP(2-) ⇌ ADP + dADP in the cytosol. ATP:AMP Phosphotransferase Ec:2.7.4.11, encoded by g.240096.CDS.2320.
- GMP + H2O → Guanosine + phosphate in the cytosol. 5-Nucleotidase (GMP) (EC 3.1.3.5), encoded by g.240096.CDS.3851 or g.240096.CDS.4310 or g.240096.CDS.37.
- Guanosine + H2O → Guanine + D-ribose in the cytosol. Guanosine ribohydrolase (EC 3.2.2.1, 3.2.2.8), encoded by g.240096.CDS.299 or g.240096.CDS.4174 or g.240096.CDS.437.
- Guanosine + H2O + H+ ⇌ Ammonium + xanthosine in the cytosol. Guanosine Aminohydrolase (EC 3.5.4.15), encoded by g.240096.CDS.1030.
- phosphate + xanthosine ⇌ alpha-D-Ribose 1-phosphate + Xanthine in the cytosol. Purine-Nucleoside Phosphorylase (Xanthosine) (EC 2.4.2.-, 2.4.2.1), encoded by g.240096.CDS.3605 or g.240096.CDS.678 or g.240096.CDS.2076 or g.240096.CDS.4845.
- Adenosine + phosphate ⇌ Adenine + alpha-D-Ribose 1-phosphate in the cytosol. Purine-Nucleoside Phosphorylase (Adenosine) (EC 2.4.2.1), encoded by g.240096.CDS.4845 or g.240096.CDS.678 or g.240096.CDS.2076 or g.240096.CDS.3605.
- Adenine + H2O + H+ → Hypoxanthine + Ammonium in the cytosol. adenine deaminase (EC 3.5.4.2), encoded by g.240096.CDS.846 or g.240096.CDS.13 or g.240096.CDS.1233 or g.240096.CDS.4576.
- H2O + xanthosine → D-ribose + Xanthine in the cytosol. Xanthosine hydrolase (EC 3.2.2.1), encoded by g.240096.CDS.299 or g.240096.CDS.4174 or g.240096.CDS.437.
- H2O + Xanthosine 5-phosphate → phosphate + xanthosine in the cytosol. 5-Nucleotidase (XMP) (EC 3.1.3.5), encoded by g.240096.CDS.3851 or g.240096.CDS.4310 or g.240096.CDS.37.
- H2O + Inosine → Hypoxanthine + D-ribose in the cytosol. Inosine hydrolase (EC 3.2.2.1, 3.2.2.2, 3.2.2.8), encoded by g.240096.CDS.4174 or g.240096.CDS.299 or g.240096.CDS.437.
- ATP + GDP ⇌ ADP + GTP in the cytosol. Nucleoside-Diphosphate Kinase (ATP:GDP) (EC 2.7.4.6), encoded by g.240096.CDS.123.
- ATP + UDP ⇌ ADP + UTP in the cytosol. Nucleoside-Diphosphate Kinase (ATP:UDP) (EC 2.7.4.6), encoded by g.240096.CDS.123.
- ATP + Ammonium + UTP → ADP + CTP + 2 H+ + phosphate in the cytosol. CTP Synthase (NH3) (EC 6.3.4.2), encoded by g.240096.CDS.345 or g.240096.CDS.1249.
- Cytidine + UTP → CMP + H+ + UDP in the cytosol. UTPcytidine 5-phosphotransferase, encoded by g.240096.CDS.3519.
- Reduced thioredoxin + UTP → dUTP + H2O + Oxidized thioredoxin in the cytosol. ribonucleoside-triphosphate reductase (UTP) (EC 1.17.4.2), encoded by g.240096.CDS.3144.
- AMP + H2O → Adenosine + phosphate in the cytosol. 5-Nucleotidase (AMP) (EC 3.1.3.5), encoded by g.240096.CDS.3851 or g.240096.CDS.4310 or g.240096.CDS.37.
- Adenosine + ATP → ADP + AMP + H+ in the cytosol. Adenosine Kinase (EC 2.7.1.20, 2.7.1.74), encoded by g.240096.CDS.3250.
- H2O + Guanosine 3,5-bis(diphosphate) → GDP + Diphosphate in the cytosol. guanosine-3,5-bis(diphosphate) 3-diphosphatase (EC 3.1.7.2), encoded by g.240096.CDS.3448.
- ADP + Reduced thioredoxin → dADP + H2O + Oxidized thioredoxin in the cytosol. Ribonucleoside-Diphosphate Reductase (ADP) (EC 1.17.4.1), encoded by g.240096.CDS.4850 and g.240096.CDS.4313 and g.240096.CDS.4131.
- GDP + Reduced thioredoxin → dGDP + H2O + Oxidized thioredoxin in the cytosol. Ribonucleoside-Diphosphate Reductase (GDP) (EC 1.17.4.1), encoded by g.240096.CDS.4131 and g.240096.CDS.4313 and g.240096.CDS.4850.
- ATP + dGMP ⇌ ADP + dGDP in the cytosol. Deoxyguanylate Kinase (dGMP:ATP) (EC 2.7.4.12, 2.7.4.13, 2.7.4.8), encoded by g.240096.CDS.1427 or g.240096.CDS.1427.
- ATP + dGDP ⇌ ADP + dGTP in the cytosol. Nucleoside-Diphosphate Kinase (ATP:dGDP) (EC 2.7.4.6), encoded by g.240096.CDS.123.
- dGTP + H2O → Deoxyguanosine + triphosphate(5-) in the cytosol. Nucleoside triphosphate tripolyhydrolase (EC 3.1.5.1), encoded by g.240096.CDS.253.
- ATP + Deoxyguanosine → ADP + dGMP + H+ in the cytosol. ATP:Deoxyguanosine 5-Phosphotransferase, encoded by ((g.240096.CDS.5035 or g.240096.CDS.5427) and (g.240096.CDS.5035 or g.240096.CDS.5427)) or (g.240096.CDS.5427 or g.240096.CDS.5035).
- dGMP + H2O → Deoxyguanosine + phosphate in the cytosol. 5-Nucleotidase (dGMP) (EC 3.1.3.5, 3.1.3.89), encoded by g.240096.CDS.3851 or g.240096.CDS.4310 or g.240096.CDS.37.
- AMP + triphosphate(5-) ⇌ ADP + Diphosphate in the cytosol. adenylate kinase (Inorganic triphosphate) (EC 2.7.4.3), encoded by g.240096.CDS.2320.
- Reduced thioredoxin + UDP → dUDP + H2O + Oxidized thioredoxin in the cytosol. Ribonucleoside-Diphosphate Reductase (UDP) (EC 1.17.4.1), encoded by g.240096.CDS.4313 and g.240096.CDS.4131 and g.240096.CDS.4850.
- ATP + Reduced thioredoxin → dATP + H2O + Oxidized thioredoxin in the cytosol. ribonucleoside-triphosphate reductase (ATP) (EC 1.17.4.2), encoded by g.240096.CDS.3144.
- GTP + Reduced thioredoxin → dGTP + H2O + Oxidized thioredoxin in the cytosol. ribonucleoside-triphosphate reductase (GTP) (EC 1.17.4.2), encoded by g.240096.CDS.3144.
- ATP + H+ + sulfate → 5-adenylyl sulfate(2-) + Diphosphate in the cytosol. Sulfate Adenylyltransferase (EC 2.7.7.4), encoded by (g.240096.CDS.62 or g.240096.CDS.1001) or g.240096.CDS.1695.
- 5-adenylyl sulfate(2-) + ATP → ADP + H+ + Phosphoadenosine phosphosulfate in the cytosol. Adenylyl-Sulfate Kinase (EC 2.7.1.25), encoded by g.240096.CDS.652.
- ATP + Thymidine → ADP + dTMP + H+ in the cytosol. Thymidine Kinase (ATP:Thymidine) (EC 2.7.1.145, 2.7.1.21), encoded by g.240096.CDS.311.
- ATP + UMP ⇌ ADP + UDP in the cytosol. UMP Kinase (EC 2.7.4.14, 2.7.4.22, 2.7.4.4), encoded by g.240096.CDS.2320 or g.240096.CDS.1427.
- Cytidine + ITP(3-) → CMP + H+ + IDP(3-) in the cytosol. ITPcytidine 5-phosphotransferase, encoded by g.240096.CDS.229.
- ATP + IDP(3-) ⇌ ADP + ITP(3-) in the cytosol. Nucleoside-Diphosphate Kinase (ATP:IDP) (EC 2.7.4.6), encoded by g.240096.CDS.123.
- ATP + 2-deoxyadenosine → ADP + dAMP(2-) + H+ in the cytosol. Deoxyadenosine Kinase (EC 2.7.1.145, 2.7.1.74, 2.7.1.76), encoded by (g.240096.CDS.5427 or g.240096.CDS.5035) and (g.240096.CDS.5035 or g.240096.CDS.5427).
- dAMP(2-) + H2O → 2-deoxyadenosine + phosphate in the cytosol. 5-Nucleotidase (dAMP) (EC 3.1.3.5, 3.1.3.89), encoded by g.240096.CDS.3851 or g.240096.CDS.4310 or g.240096.CDS.37.

Subsystem: Nucleotide interconversion